A KEGG organism pathway
Organism: Synechococcus sp. KORDI-52 (Prokaryotes > Bacteria > Cyanobacteriota > Synechococcus) (part 6 of 6)
The steps and any description are KEGG's general ones. This genome's genes are matched to them by orthology.

Further reactions
* Propanoate <=> Propanoyl-CoA. ATP + Propanoate + CoA <=> AMP + Diphosphate + Propanoyl-CoA (R00925, EC 6.2.1.1). Catalysed by acetyl-CoA synthetase: KR52_10940.
* Propanoate <=> Propanoyl phosphate. ATP + Propanoate <=> ADP + Propanoyl phosphate (R01353, EC 2.7.2.1). Catalysed by acetate kinase: KR52_01765.
* myo-Inositol 4-phosphate <=> myo-Inositol. myo-Inositol 4-phosphate + H2O <=> myo-Inositol + Orthophosphate (R01186, EC 3.1.3.25). Catalysed by myo-inositol-1(or 4)-monophosphatase: KR52_04465, KR52_09485.
* 4-Aminobutyraldehyde <=> 4-Aminobutanoate. 4-Aminobutyraldehyde + NADP+ + H2O <=> 4-Aminobutanoate + NADPH + H+ (R01986, EC 1.2.1.3). Catalysed by aldehyde dehydrogenase (NAD+): KR52_14440.
* 4-Aminobutyraldehyde <=> 4-Aminobutanoate. 4-Aminobutyraldehyde + NAD+ + H2O <=> 4-Aminobutanoate + NADH + H+ (R02549, EC 1.2.1.3). Catalysed by aldehyde dehydrogenase (NAD+): KR52_14440.
* Creatinine <=> Creatine. Creatinine + H2O <=> Creatine (R01884, EC 3.5.2.10). Catalysed by creatinine amidohydrolase: KR52_01035, KR52_13305.
* Creatinine <=> N-Methylhydantoin. Creatinine + H2O <=> N-Methylhydantoin + Ammonia (R02922, EC 3.5.4.21). Catalysed by cytosine/creatinine deaminase: KR52_12670.
* 3'-Phosphoadenylyl sulfate <=> Adenylyl sulfate. 3'-Phosphoadenylyl sulfate + H2O <=> Adenylyl sulfate + Orthophosphate (R00508, EC 3.1.3.7). Catalysed by 3'(2'), 5'-bisphosphate nucleotidase: KR52_14155.
* sn-Glycerol 3-phosphate <=> Glycerol. ATP + Glycerol <=> ADP + sn-Glycerol 3-phosphate (R00847, EC 2.7.1.30). Catalysed by glycerol kinase: KR52_14425.
* sn-Glycerol 3-phosphate <=> Glycerone phosphate. sn-Glycerol 3-phosphate + FAD <=> Glycerone phosphate + FADH2 (R00848, EC 1.1.5.3). Catalysed by glycerol-3-phosphate dehydrogenase: KR52_14430.
* sn-Glycerol 3-phosphate <=> 1-Acyl-sn-glycerol 3-phosphate. Acyl phosphate + sn-Glycerol 3-phosphate <=> 1-Acyl-sn-glycerol 3-phosphate + Orthophosphate (R12241, EC 2.3.1.275). Catalysed by acyl phosphate:glycerol-3-phosphate acyltransferase: KR52_05575.
* 1,2-Diacyl-sn-glycerol <=> Phosphatidate. ATP + 1,2-Diacyl-sn-glycerol <=> ADP + Phosphatidate (R02240, EC 2.7.1.107). Catalysed by diacylglycerol kinase (ATP): KR52_03850.
* 1,2-Diacyl-sn-glycerol <=> 3-D-Glucosyl-1,2-diacylglycerol. UDP-glucose + 1,2-Diacyl-sn-glycerol <=> UDP + 3-D-Glucosyl-1,2-diacylglycerol (R02689, EC 2.4.1.336). Catalysed by 1,2-diacylglycerol 3-beta-glucosyltransferase: KR52_02170.
* 3-D-Glucosyl-1,2-diacylglycerol <=> 1,2-Diacyl-3-beta-D-galactosyl-sn-glycerol (R11080, EC 5.1.3.34). Catalysed by monoglucosyldiacylglycerol epimerase: KR52_13740.
* N-Acetyl-D-glucosamine 6-phosphate <=> D-Glucosamine 6-phosphate. N-Acetyl-D-glucosamine 6-phosphate + H2O <=> D-Glucosamine 6-phosphate + Acetate (R02059, EC 3.5.1.25). Catalysed by N-acetylglucosamine-6-phosphate deacetylase: KR52_03965.
* N-Acetyl-D-glucosamine 6-phosphate <=> N-Acetyl-D-mannosamine 6-phosphate (R02087, EC 5.1.3.9). Catalysed by N-acylglucosamine-6-phosphate 2-epimerase: KR52_13925.
* N-Acetyl-D-glucosamine 6-phosphate <=> N-Acetylmuramic acid 6-phosphate. (R)-Lactate + N-Acetyl-D-glucosamine 6-phosphate <=> N-Acetylmuramic acid 6-phosphate + H2O (R08555, EC 4.2.1.126). Catalysed by N-acetylmuramic acid 6-phosphate etherase: KR52_09530.
* 3-(Methylthio)propanoate <=> 1,2-Dihydroxy-5-(methylthio)pent-1-en-3-one. 1,2-Dihydroxy-5-(methylthio)pent-1-en-3-one + Oxygen <=> 3-(Methylthio)propanoate + Formate + CO (R07363, EC 1.13.11.53). Catalysed by 1,2-dihydroxy-3-keto-5-methylthiopentene dioxygenase: KR52_06170.
* CDP-diacylglycerol <=> Phosphatidylglycerophosphate. CDP-diacylglycerol + sn-Glycerol 3-phosphate <=> CMP + Phosphatidylglycerophosphate (R01801, EC 2.7.8.5). Catalysed by CDP-diacylglycerol---glycerol-3-phosphate 3-phosphatidyltransferase: KR52_06950.
* Phosphatidylglycerophosphate <=> Phosphatidylglycerol. Phosphatidylglycerophosphate + H2O <=> Phosphatidylglycerol + Orthophosphate (R02029, EC 3.1.3.27). Catalysed by phosphatidylglycerophosphatase: KR52_07000.
* D-Glucose 6-phosphate <=> D-Glucose. ATP + D-Glucose <=> ADP + D-Glucose 6-phosphate (R00299, EC 2.7.1.2). Catalysed by glucokinase: KR52_11880; glucokinase: KR52_11915.
* D-Glucose 6-phosphate <=> D-Fructose 6-phosphate (R00771, EC 5.3.1.9). Catalysed by glucose-6-phosphate isomerase: pgi.
* Glutathione <=> Cys-Gly. Glutathione + H2O <=> Cys-Gly + L-Glutamate (R00494, EC 3.4.19.13). Catalysed by gamma-glutamyltranspeptidase / glutathione hydrolase: KR52_08425.
* Cys-Gly <=> Glycine + L-Cysteine. Cys-Gly + H2O <=> L-Cysteine + Glycine (R00899, EC 3.4.11.1, 3.4.11.2). Catalysed by leucyl aminopeptidase: KR52_05525; aminopeptidase N: KR52_06735.
* Glutathione <=> (5-L-Glutamyl)-L-amino acid. Glutathione + L-Amino acid <=> Cys-Gly + (5-L-Glutamyl)-L-amino acid (R01262, EC 2.3.2.2). Catalysed by gamma-glutamyltranspeptidase / glutathione hydrolase: KR52_08425.
* Glutathione <=> R-S-Glutathione. RX + Glutathione <=> Halide + R-S-Glutathione (R03522, EC 2.5.1.18). Catalysed by glutathione S-transferase: KR52_04370, KR52_07485, KR52_08040, KR52_12225.
* R-S-Glutathione <=> R-S-Cysteinylglycine. R-S-Glutathione + H2O <=> R-S-Cysteinylglycine + L-Glutamate (R03916, EC 2.3.2.2). Catalysed by gamma-glutamyltranspeptidase / glutathione hydrolase: KR52_08425.
* R-S-Cysteinylglycine <=> S-Substituted L-cysteine. R-S-Cysteinylglycine + H2O <=> S-Substituted L-cysteine + Glycine (R04951, EC 3.4.11.1, 3.4.11.2). Catalysed by leucyl aminopeptidase: KR52_05525; aminopeptidase N: KR52_06735.
* Glutathione disulfide <=> Glutathione. 2 Glutathione + NADP+ <=> Glutathione disulfide + NADPH + H+ (R00115, EC 1.8.1.7). Catalysed by glutathione reductase (NADPH): KR52_12215.
* Glutathione disulfide <=> Glutathione. Hydrogen peroxide + 2 Glutathione <=> Glutathione disulfide + 2 H2O (R00274, EC 1.11.1.9). Catalysed by glutathione peroxidase: KR52_02010.
* L-Fuculose 1-phosphate <=> Glycerone phosphate. L-Fuculose 1-phosphate <=> Glycerone phosphate + (S)-Lactaldehyde (R02262, EC 4.1.2.17). Catalysed by L-fuculose-phosphate aldolase: KR52_01685.
* 4-Hydroxy-2-oxoglutarate <=> Glyoxylate. 4-Hydroxy-2-oxoglutarate <=> Pyruvate + Glyoxylate (R00470, EC 4.1.3.42). Catalysed by 2-dehydro-3-deoxyphosphogluconate aldolase / (4S)-4-hydroxy-2-oxoglutarate aldolase: KR52_00935.
* L-Asparagine <=> L-Aspartate. L-Asparagine + H2O <=> L-Aspartate + Ammonia (R00485, EC 3.5.1.1). Catalysed by L-asparaginase: KR52_03825, KR52_07360.
* Formamide <=> Ammonia. Formamide + H2O <=> Formate + Ammonia (R00524, EC 3.5.1.49). Catalysed by formamidase: KR52_02905, amiF (KR52_02910).
* L-Asparagine <=> L-Aspartate. ATP + L-Aspartate + L-Glutamine + H2O <=> AMP + Diphosphate + L-Asparagine + L-Glutamate (R00578, EC 6.3.5.4). Catalysed by asparagine synthase (glutamine-hydrolysing): KR52_02810.
* ITP <=> IMP. ITP + H2O <=> IMP + Diphosphate (R00720, EC 3.6.1.66). Catalysed by XTP/dITP diphosphohydrolase: KR52_01350.
* ITP <=> IDP. ATP + IDP <=> ADP + ITP (R00722, EC 2.7.4.6). Catalysed by nucleoside-diphosphate kinase: KR52_03360.
* Sucrose 6'-phosphate <=> UDP-glucose. UDP-glucose + D-Fructose 6-phosphate <=> UDP + Sucrose 6'-phosphate (R00766, EC 2.4.1.14). Catalysed by sucrose-phosphate synthase: KR52_02500.
* Dolichyl phosphate D-mannose <=> GDP-mannose + Dolichyl phosphate. GDP-mannose + Dolichyl phosphate <=> GDP + Dolichyl phosphate D-mannose (R01009, EC 2.4.1.83). Catalysed by dolichol-phosphate mannosyltransferase: KR52_04255.
* D-Ribose <=> D-Ribose 5-phosphate. ATP + D-Ribose <=> ADP + D-Ribose 5-phosphate (R01051, EC 2.7.1.15). Catalysed by ribokinase: KR52_05420.
* ADP-ribose <=> D-Ribose 5-phosphate. ADP-ribose + H2O <=> AMP + D-Ribose 5-phosphate (R01054, EC 3.6.1.13, 3.6.1.-). Catalysed by ADP-ribose diphosphatase: KR52_01430.
* O-Acetyl-L-homoserine <=> L-Homocysteine. O-Acetyl-L-homoserine + Hydrogen sulfide <=> L-Homocysteine + Acetate (R01287, EC 2.5.1.49). Catalysed by O-acetylhomoserine (thiol)-lyase: KR52_07455.
* Acyl-[acyl-carrier protein] <=> trans-2,3-Dehydroacyl-[acyl-carrier protein]. Acyl-[acyl-carrier protein] + NADP+ <=> trans-2,3-Dehydroacyl-[acyl-carrier protein] + NADPH + H+ (R01404, EC 1.3.1.10). Catalysed by enoyl-[acyl-carrier protein] reductase I: KR52_01375.
* 5-Methylcytosine <=> Thymine. 5-Methylcytosine + H2O <=> Thymine + Ammonia (R01411, EC 3.5.4.1). Catalysed by cytosine/creatinine deaminase: KR52_12670.
* Cob(I)alamin <=> Cobamide coenzyme. ATP + Cob(I)alamin <=> Triphosphate + Cobamide coenzyme (R01492, EC 2.5.1.17). Catalysed by cob(I)alamin adenosyltransferase: KR52_01125, KR52_06925; cob(I)alamin adenosyltransferase: KR52_00475, KR52_13365.
* Deoxycytidine <=> dCMP. dCMP + H2O <=> Deoxycytidine + Orthophosphate (R01664, EC 3.1.3.5). Catalysed by 5'/3'-nucleotidase: KR52_12390.
* Pyridoxal <=> Pyridoxine. Pyridoxine + NADP+ <=> Pyridoxal + NADPH + H+ (R01708, EC 1.1.1.65). Catalysed by pyridoxine 4-dehydrogenase: KR52_00360.
* Pyridoxal <=> Pyridoxamine. Pyridoxamine + H2O + Oxygen <=> Pyridoxal + Ammonia + Hydrogen peroxide (R01710, EC 1.4.3.5). Catalysed by pyridoxamine 5'-phosphate oxidase: KR52_07575.
* Pyridoxal <=> Pyridoxine. Pyridoxine + Oxygen <=> Pyridoxal + Hydrogen peroxide (R01711, EC 1.4.3.5). Catalysed by pyridoxamine 5'-phosphate oxidase: KR52_07575.
* (R)-S-Lactoylglutathione <=> (R)-Lactate. (R)-S-Lactoylglutathione + H2O <=> Glutathione + (R)-Lactate (R01736, EC 3.1.2.6). Catalysed by hydroxyacylglutathione hydrolase: KR52_12270.
* O-Acetyl-L-homoserine <=> L-Homoserine. Acetyl-CoA + L-Homoserine <=> CoA + O-Acetyl-L-homoserine (R01776, EC 2.3.1.31). Catalysed by homoserine O-succinyltransferase/O-acetyltransferase: KR52_07450.
* O-Acetyl-L-homoserine <=> L-Homocysteine. O-Acetyl-L-homoserine + Thiosulfate + Thioredoxin + H+ <=> L-Homocysteine + Sulfite + Thioredoxin disulfide + Acetate (R02026). Catalysed by cystathionine gamma-synthase: KR52_06290; O-acetylhomoserine (thiol)-lyase: KR52_07455.
* Imidazole-4-acetaldehyde <=> Imidazole-4-acetate. Imidazole-4-acetaldehyde + NAD+ + H2O <=> Imidazole-4-acetate + NADH + H+ (R04065, EC 1.2.1.3). Catalysed by aldehyde dehydrogenase (NAD+): KR52_14440.
* Nicotinamide-beta-riboside <=> Nicotinamide D-ribonucleotide. Nicotinamide D-ribonucleotide + H2O <=> Nicotinamide-beta-riboside + Orthophosphate (R02323, EC 3.1.3.5). Catalysed by 5'/3'-nucleotidase: KR52_12390.
* Nicotinamide D-ribonucleotide <=> NAD+. ATP + Nicotinamide D-ribonucleotide <=> Diphosphate + NAD+ (R00137, EC 2.7.7.18). Catalysed by nicotinate-nucleotide adenylyltransferase: KR52_05175.
* Deoxycytidine <=> Deoxyuridine. Deoxycytidine + H2O <=> Deoxyuridine + Ammonia (R02485, EC 3.5.4.5). Catalysed by cytidine deaminase: KR52_13690.
* Deoxyuridine <=> dUMP. dUMP + H2O <=> Deoxyuridine + Orthophosphate (R02102, EC 3.1.3.5). Catalysed by 5'/3'-nucleotidase: KR52_12390.
* (R)-S-Lactoylglutathione <=> Methylglyoxal. (R)-S-Lactoylglutathione <=> Glutathione + Methylglyoxal (R02530, EC 4.4.1.5). Catalysed by lactoylglutathione lyase: KR52_03535.
* beta-D-Fructose 6-phosphate <=> alpha-D-Glucose 6-phosphate. alpha-D-Glucose 6-phosphate <=> beta-D-Fructose 6-phosphate (R02740, EC 5.3.1.9). Catalysed by glucose-6-phosphate isomerase: pgi.
* 2-Deoxy-D-ribose 5-phosphate <=> D-Glyceraldehyde 3-phosphate. 2-Deoxy-D-ribose 5-phosphate <=> D-Glyceraldehyde 3-phosphate + Acetaldehyde (R01066, EC 4.1.2.4). Catalysed by deoxyribose-phosphate aldolase: KR52_06205.
* 2-Deoxy-D-ribose 5-phosphate <=> Deoxyribose. 2-Deoxy-D-ribose 5-phosphate + ADP <=> Deoxyribose + ATP (R02750, EC 2.7.1.15). Catalysed by ribokinase: KR52_05420.
* 3-Oxoacyl-[acyl-carrier protein] <=> (3R)-3-Hydroxyacyl-[acyl-carrier protein]. (3R)-3-Hydroxyacyl-[acyl-carrier protein] + NADP+ <=> 3-Oxoacyl-[acyl-carrier protein] + NADPH + H+ (R02767, EC 1.1.1.100). Catalysed by 3-oxoacyl-[acyl-carrier protein] reductase: KR52_13910.
* (3R)-3-Hydroxyacyl-[acyl-carrier protein] <=> trans-2,3-Dehydroacyl-[acyl-carrier protein]. (3R)-3-Hydroxyacyl-[acyl-carrier protein] <=> trans-2,3-Dehydroacyl-[acyl-carrier protein] + H2O (R10208, EC 4.2.1.59). Catalysed by 3-hydroxyacyl-[acyl-carrier-protein] dehydratase: KR52_05495.
* UDP-N-acetylmuramoyl-L-alanine <=> UDP-N-acetylmuramoyl-L-alanyl-D-glutamate. ATP + UDP-N-acetylmuramoyl-L-alanine + D-Glutamate <=> ADP + Orthophosphate + UDP-N-acetylmuramoyl-L-alanyl-D-glutamate (R02783, EC 6.3.2.9). Catalysed by UDP-N-acetylmuramoylalanine--D-glutamate ligase: KR52_05315.
* UDP-N-acetylmuramoyl-L-alanyl-gamma-D-glutamyl-L-lysine <=> UDPMurNAc(oyl-L-Ala-D-gamma-Glu-L-Lys-D-Ala-D-Ala). ATP + UDP-N-acetylmuramoyl-L-alanyl-gamma-D-glutamyl-L-lysine + D-Alanyl-D-alanine <=> ADP + Orthophosphate + UDPMurNAc(oyl-L-Ala-D-gamma-Glu-L-Lys-D-Ala-D-Ala) (R04573, EC 6.3.2.10). Catalysed by UDP-N-acetylmuramoyl-tripeptide--D-alanyl-D-alanine ligase: KR52_10995.
* UDPMurNAc(oyl-L-Ala-D-gamma-Glu-L-Lys-D-Ala-D-Ala) <=> MurAc(oyl-L-Ala-D-gamma-Glu-L-Lys-D-Ala-D-Ala)-diphospho-undecaprenol. UDPMurNAc(oyl-L-Ala-D-gamma-Glu-L-Lys-D-Ala-D-Ala) + di-trans,poly-cis-Undecaprenyl phosphate <=> UMP + MurAc(oyl-L-Ala-D-gamma-Glu-L-Lys-D-Ala-D-Ala)-diphospho-undecaprenol (R05629, EC 2.7.8.13). Catalysed by phospho-N-acetylmuramoyl-pentapeptide-transferase: KR52_02540.
* MurAc(oyl-L-Ala-D-gamma-Glu-L-Lys-D-Ala-D-Ala)-diphospho-undecaprenol <=> Undecaprenyl-diphospho-N-acetylmuramoyl-(N-acetylglucosamine)-L-alanyl-gamma-D-glutamyl-L-lysyl-D-alanyl-D-alanine. MurAc(oyl-L-Ala-D-gamma-Glu-L-Lys-D-Ala-D-Ala)-diphospho-undecaprenol + UDP-N-acetyl-alpha-D-glucosamine <=> Undecaprenyl-diphospho-N-acetylmuramoyl-(N-acetylglucosamine)-L-alanyl-gamma-D-glutamyl-L-lysyl-D-alanyl-D-alanine + UDP (R05662, EC 2.4.1.227). Catalysed by UDP-N-acetylglucosamine--N-acetylmuramyl-(pentapeptide) pyrophosphoryl-undecaprenol N-acetylglucosamine transferase: KR52_03625.
* XTP <=> Xanthosine 5'-phosphate. XTP + H2O <=> Xanthosine 5'-phosphate + Diphosphate (R02720, EC 3.6.1.66). Catalysed by XTP/dITP diphosphohydrolase: KR52_01350.
* Pantetheine <=> Pantetheine 4'-phosphate. ATP + Pantetheine <=> ADP + Pantetheine 4'-phosphate (R02971, EC 2.7.1.33). Catalysed by type III pantothenate kinase: KR52_04645.
* N-Formyl-L-aspartate <=> L-Aspartate. N-Formyl-L-aspartate + H2O <=> Formate + L-Aspartate (R00526, EC 3.5.1.15). Catalysed by aspartoacylase: KR52_14330.
* UDP-N-acetylmuramoyl-L-alanine <=> UDP-N-acetylmuramate. ATP + UDP-N-acetylmuramate + L-Alanine <=> ADP + Orthophosphate + UDP-N-acetylmuramoyl-L-alanine (R03193, EC 6.3.2.8). Catalysed by UDP-N-acetylmuramate--alanine ligase: KR52_02335.
* O-Acetyl-L-homoserine <=> L-Cystathionine. O-Acetyl-L-homoserine + L-Cysteine <=> L-Cystathionine + Acetate (R03217, EC 2.5.1.48). Catalysed by cystathionine gamma-synthase: KR52_06290.
* 4-Trimethylammoniobutanal <=> 4-Trimethylammoniobutanoate. 4-Trimethylammoniobutanal + NAD+ + H2O <=> 4-Trimethylammoniobutanoate + NADH + H+ (R03283, EC 1.2.1.3). Catalysed by aldehyde dehydrogenase (NAD+): KR52_14440.
* 3'-AMP <=> Adenosine. 3'-AMP + H2O <=> Adenosine + Orthophosphate (R01562, EC 3.1.3.6). Catalysed by 5'/3'-nucleotidase: KR52_12390.
* 3'-UMP <=> Uridine. 3'-UMP + H2O <=> Uridine + Orthophosphate (R01877, EC 3.1.3.6). Catalysed by 5'/3'-nucleotidase: KR52_12390.
* Cyanate <=> Carbamate. Cyanate + H+ + HCO3- <=> CO2 + Carbamate (R03546, EC 4.2.1.104). Catalysed by cyanate lyase: KR52_02660.
* Carbamate <=> Carbamoyl phosphate. ATP + Carbamate <=> ADP + Carbamoyl phosphate (R01395, EC 6.3.5.5). Catalysed by carbamoyl-phosphate synthase large subunit: carB; carbamoyl-phosphate synthase small subunit: KR52_10835.
* L-Selenocysteine <=> L-Alanine + Hydrogen selenide. L-Selenocysteine + Reduced acceptor <=> Hydrogen selenide + L-Alanine + Acceptor (R03599, EC 4.4.1.16). Catalysed by cysteine desulfurase / selenocysteine lyase: KR52_04760.
* Hydrogen selenide <=> Selenophosphoric acid. ATP + Hydrogen selenide + H2O <=> AMP + Selenophosphoric acid + Orthophosphate (R03595, EC 2.7.9.3). Catalysed by selenide, water dikinase: KR52_01585.
* Glutaminyl-tRNA <=> L-Glutamyl-tRNA(Gln). Glutaminyl-tRNA + L-Glutamate + Orthophosphate + ADP <=> L-Glutamyl-tRNA(Gln) + L-Glutamine + ATP + H2O (R03905, EC 6.3.5.7). Catalysed by aspartyl-tRNA(Asn)/glutamyl-tRNA(Gln) amidotransferase subunit A: KR52_10805; aspartyl-tRNA(Asn)/glutamyl-tRNA(Gln) amidotransferase subunit B: gatB (KR52_03440); aspartyl-tRNA(Asn)/glutamyl-tRNA(Gln) amidotransferase subunit C: KR52_01040.
* 3'-CMP <=> Cytidine. 3'-CMP + H2O <=> Cytidine + Orthophosphate (R02370, EC 3.1.3.6). Catalysed by 5'/3'-nucleotidase: KR52_12390.
* 5-Hydroxyindoleacetaldehyde <=> 5-Hydroxyindoleacetate. 5-Hydroxyindoleacetaldehyde + NAD+ + H2O <=> 5-Hydroxyindoleacetate + H+ + NADH (R04903, EC 1.2.1.3). Catalysed by aldehyde dehydrogenase (NAD+): KR52_14440.
* Se-Methyl-L-selenocysteine <=> Methaneselenol. Se-Methyl-L-selenocysteine + H2O <=> Pyruvate + Ammonia + Methaneselenol (R09366, EC 4.4.1.1). Catalysed by cystathionine gamma-lyase: KR52_06295.
* L-Selenocysteine <=> L-Selenocystathionine. O-Phosphorylhomoserine + L-Selenocysteine <=> L-Selenocystathionine + Orthophosphate (R04944, EC 2.5.1.48). Catalysed by cystathionine gamma-synthase: KR52_06290.
* Selenohomocysteine <=> L-Selenomethionine. Selenohomocysteine + 5-Methyltetrahydropteroyltri-L-glutamate <=> L-Selenomethionine + Tetrahydropteroyltri-L-glutamate (R09365, EC 2.1.1.13). Catalysed by 5-methyltetrahydrofolate--homocysteine methyltransferase: KR52_09715.
* L-Selenomethionine <=> Methaneselenol. L-Selenomethionine + H2O <=> Methaneselenol + Ammonia + 2-Oxobutanoate (R04770, EC 4.4.1.1). Catalysed by cystathionine gamma-lyase: KR52_06295.
* L-Selenomethionine <=> Selenomethionyl-tRNA(Met). ATP + L-Selenomethionine + tRNA(Met) <=> AMP + Diphosphate + Selenomethionyl-tRNA(Met) (R04773, EC 6.1.1.10). Catalysed by methionyl-tRNA synthetase: KR52_09815.
* L-Selenocysteine <=> L-Selenocystathionine. O-Succinyl-L-homoserine + L-Selenocysteine <=> L-Selenocystathionine + Succinate (R04946, EC 2.5.1.48). Catalysed by cystathionine gamma-synthase: KR52_06290.
* Guanosine 3'-phosphate <=> Guanosine. Guanosine 3'-phosphate + H2O <=> Guanosine + Orthophosphate (R02148, EC 3.1.3.6). Catalysed by 5'/3'-nucleotidase: KR52_12390.
* trans-3-Chloroacrylic acid <=> trans-3-Chloroallyl aldehyde. trans-3-Chloroallyl aldehyde + H2O <=> trans-3-Chloroacrylic acid + 2 H+ (R05237, EC 1.2.1.3). Catalysed by aldehyde dehydrogenase (NAD+): KR52_14440.
* cis-3-Chloroacrylic acid <=> cis-3-Chloroallyl aldehyde. cis-3-Chloroallyl aldehyde + H2O <=> cis-3-Chloroacrylic acid + 2 H+ (R05238, EC 1.2.1.3). Catalysed by aldehyde dehydrogenase (NAD+): KR52_14440.
* Chloroacetic acid <=> Chloroacetaldehyde. Chloroacetaldehyde + NAD+ + H2O <=> Chloroacetic acid + NADH + H+ (R05286, EC 1.2.1.3). Catalysed by aldehyde dehydrogenase (NAD+): KR52_14440.
* cis-2-Chloro-4-carboxymethylenebut-2-en-1,4-olide <=> 2-Chloromaleylacetate. cis-2-Chloro-4-carboxymethylenebut-2-en-1,4-olide + H2O <=> 2-Chloromaleylacetate (R05511, EC 3.1.1.45). Catalysed by carboxymethylenebutenolidase: KR52_02045.
* Cobalt-precorrin 3 <=> Cobalt-precorrin 4. Cobalt-precorrin 3 + S-Adenosyl-L-methionine <=> Cobalt-precorrin 4 + S-Adenosyl-L-homocysteine (R05809, EC 2.1.1.131). Catalysed by cobalt-precorrin 5A hydrolase / cobalt-factor III methyltransferase / precorrin-3B C17-methyltransferase: KR52_00775.
* (R)-Lipoate <=> Lipoyl-AMP. ATP + (R)-Lipoate <=> Diphosphate + Lipoyl-AMP (R07770, EC 6.3.1.20). Catalysed by lipoate---protein ligase: KR52_13265.
* 4-Fluoromuconolactone <=> 2-Maleylacetate. 4-Fluoromuconolactone + H2O <=> 2-Maleylacetate + Hydrofluoric acid (R08121, EC 3.1.1.45). Catalysed by carboxymethylenebutenolidase: KR52_02045.
* Chlorophyll b <=> Chlorophyllide b. Chlorophyllide b + Phytyl diphosphate <=> Chlorophyll b + Diphosphate (R09067, EC 2.5.1.62). Catalysed by chlorophyll/bacteriochlorophyll a synthase: KR52_12905.
* Linamarin <=> Acetone cyanohydrin. Linamarin + H2O <=> Acetone cyanohydrin + beta-D-Glucose (R10040, EC 3.2.1.21). Catalysed by beta-glucosidase: KR52_04355.
* 2-Aminoethylphosphonate <=> (2-Amino-1-hydroxyethyl)phosphonate. 2-Aminoethylphosphonate + 2-Oxoglutarate + Oxygen <=> (2-Amino-1-hydroxyethyl)phosphonate + Succinate + CO2 (R10724, EC 1.14.11.46). Catalysed by 2-aminoethylphosphonate dioxygenase: KR52_11175.
* (S)-2-Aminobutanoate <=> 2-Oxobutanoate. (S)-2-Aminobutanoate + 2-Oxoglutarate <=> 2-Oxobutanoate + L-Glutamate (R10991, EC 2.6.1.42). Catalysed by branched-chain amino acid aminotransferase: KR52_09710.
* gamma-L-Glutamyl-L-2-aminobutyrate <=> Ophthalmate. ATP + gamma-L-Glutamyl-L-2-aminobutyrate + Glycine <=> ADP + Orthophosphate + Ophthalmate (R10994, EC 6.3.2.3). Catalysed by glutathione synthase: KR52_03875.
* (R)-Lipoate <=> Enzyme N6-(lipoyl)lysine. ATP + (R)-Lipoate + [Lipoyl-carrier protein]-L-lysine <=> Protein N6-(lipoyl)lysine + AMP + Diphosphate (R11143, EC 6.3.1.20). Catalysed by lipoate---protein ligase: KR52_13265.
* Acyl-[acyl-carrier protein] <=> Acyl phosphate. Acyl-[acyl-carrier protein] + Orthophosphate <=> Acyl phosphate + Acyl-carrier protein (R12240, EC 2.3.1.274). Catalysed by phosphate acyltransferase: KR52_04165.
* (R)-Lipoate <=> Lipoylprotein. ATP + (R)-Lipoate + Glycine cleavage system H <=> Lipoylprotein + AMP + Diphosphate (R12433, EC 6.3.1.20). Catalysed by lipoate---protein ligase: KR52_13265.
* Dihydrolipoate <=> Dihydrolipoyl-AMP. ATP + Dihydrolipoate <=> Dihydrolipoyl-AMP + Diphosphate (R12434). Catalysed by lipoate---protein ligase: KR52_13265.
* Daidzin <=> Daidzein. Daidzin + H2O <=> Daidzein + beta-D-Glucose (R13051, EC 3.2.1.21). Catalysed by beta-glucosidase: KR52_04355.
* Acyl-[acyl-carrier protein] + Malonyl-[acyl-carrier protein] <=> 3-Oxoacyl-[acyl-carrier protein] + CO2 + Acyl-carrier protein (R02768, EC 2.3.1.179). Catalysed by 3-oxoacyl-[acyl-carrier-protein] synthase II: KR52_01825, KR52_05015.

Other genes on the map
* KR52_05085: allophycocyanin subunit alpha [K02092]
* KR52_05080: allophycocyanin subunit beta [K02093]
* KR52_05075: photosystem I reaction center subunit XII [K02094]
* KR52_09780: allophycocyanin subunit alpha [K02095]
* KR52_05090: anchor polypeptide LCM [K02096]
* KR52_10600: allophycocyanin subunit beta-18 [K02097]
* KR52_05105: F0F1 ATP synthase subunit A [K02108]
* KR52_05115: F0F1 ATP synthase subunit B' [K02109]
* KR52_05120: F0F1 ATP synthase subunit B [K02109]
* KR52_05110: F0F1 ATP synthase subunit C [K02110]
* KR52_05130: F0F1 ATP synthase subunit alpha [K02111; EC 7.1.2.2, 7.2.2.1]
* KR52_05215: F0F1 ATP synthase subunit beta [K02112; EC 7.1.2.2, 7.2.2.1]
* KR52_05125: F0F1 ATP synthase subunit delta [K02113]
* KR52_05210: F0F1 ATP synthase subunit epsilon [K02114]
* KR52_05135: F0F1 ATP synthase subunit gamma [K02115]
* KR52_12170: cytochrome C oxidase subunit I [K02274; EC 7.1.1.9]
* KR52_13960: cytochrome C oxidase subunit I [K02274; EC 7.1.1.9]
* KR52_12165: cytochrome C oxidase subunit II [K02275; EC 7.1.1.9]
* KR52_13955: cytochrome C oxidase subunit II [K02275; EC 7.1.1.9]
* KR52_12175: cytochrome B6 [K02276; EC 7.1.1.9]
* KR52_13965: cytochrome B6 [K02276; EC 7.1.1.9]
* KR52_00310: C-phycocyanin alpha chain [K02284]
* KR52_00305: C-phycocyanin beta chain [K02285]
* KR52_08585: hypothetical protein [K02286]
* KR52_00320: glycosyltransferase family 2 [K02288; EC 4.4.1.32]
* KR52_00325: glycosyltransferase family 2 [K02289; EC 4.4.1.32]
* KR52_00175: hypothetical protein [K02290]
* KR52_04720: phycobilisome rod-core linker polypeptide cpcG (L-RC 28.5) [K02290]
* KR52_05370: glucosamine-6-phosphate deaminase [K02564; EC 3.5.99.6]
* KR52_13855: cytochrome F [K02634]
* KR52_00015: cytochrome B6 [K02635]
* KR52_00010: cytochrome B6 [K02637]
* KR52_11965: hypothetical protein [K02638]
* KR52_05145: ferredoxin [K02639]
* KR52_05345: ferredoxin [K02639]
* KR52_06890: ferredoxin [K02639]
* KR52_08850: ferredoxin [K02639]
* KR52_09490: ferredoxin [K02639]
* KR52_06705: ferredoxin--NADP reductase [K02641; EC 1.18.1.2]
* petM (KR52_06335): cytochrome B6 [K02643]
* KR52_00430: Photosystem I reaction center subunit II [K02692]
* KR52_14460: photosystem I reaction center subunit IV [K02693]
* KR52_13820: Photosystem I reaction center subunit III [K02694]
* KR52_00735: Photosystem I reaction center subunit VIII [K02696]
* KR52_13825: photosystem I reaction center subunit IX [K02697]
* KR52_09295: Photosystem I reaction center subunit PsaK [K02698]
* KR52_00740: phosphorylase [K02699]
* KR52_13250: Photosystem I reaction center subunit XII [K02700]
* KR52_00095: Photosystem II CP47 chlorophyll apoprotein [K02704]
* KR52_06300: Photosystem II reaction center protein [K02705]
* psbE (KR52_01490): cytochrome b559 subunit alpha [K02707]
* psbF (KR52_01495): cytochrome b559 subunit beta [K02708]
* psbH (KR52_01165): photosystem II reaction center protein H [K02709]
* psbI (KR52_01180): photosystem II reaction center I protein I [K02710]
* KR52_01300: hypothetical protein [K02712]
* psbL (KR52_01500): photosystem II reaction center L [K02713]
* psbM (KR52_00085): photosystem II reaction center protein M [K02714]
* KR52_00950: Photosystem II manganese-stabilizing polypeptide [K02716]
* KR52_08015: photosystem II oxygen evolving complex protein PsbP [K02717]
* KR52_00100: hypothetical protein [K02718]
* psbU (KR52_04440): photosystem II complex extrinsic protein precursor U [K02719]
* psbV (KR52_05355): cytochrome C550 [K02720]
* KR52_04835: Photosystem II reaction center X protein [K02722]
* KR52_07860: Photosystem II protein Y [K02723]
* KR52_02095: Photosystem II reaction center protein Z [K02724]
* KR52_13425: cell division protein FtsI [K03587; EC 3.4.16.4]
* petN (KR52_09225): cytochrome B6 [K03689]
* KR52_00990: N-acetylglucosamine-1-phosphate uridyltransferase [K03885; EC 1.6.5.9]
* KR52_12910: carboxypeptidase [K05366; EC 2.4.99.28, 3.4.16.4]
* KR52_00235: bleomycin hydrolase [K05376]
* KR52_00275: bleomycin hydrolase [K05376]
* KR52_00230: bleomycin hydrolase [K05377]
* KR52_00280: bleomycin hydrolase [K05377]
* KR52_00185: photosystem I reaction center subunit XII [K05378]
* KR52_00240: phycoerythrin class 2 subunit gamma, linker polypeptide [K05378]
* KR52_00190: phycobilisome linker polypeptide [K05379]
* KR52_00195: hypothetical protein [K05380]
* KR52_00205: chorismate-binding protein [K05383]
* KR52_00245: glycosyltransferase [K05384]
* KR52_00225: bilin biosynthesis protein CpeY [K05385]
* KR52_02220: penicillin-binding protein [K05515; EC 3.4.16.4]
* KR52_09655: D-Ala-D-Ala carboxypeptidase [K07259; EC 3.4.16.4, 3.4.21.-]
* KR52_10475: carboxypeptidase [K07260; EC 3.4.17.14]
* KR52_13485: photosystem II reaction center Psb27 protein [K08902]
* KR52_10645: photosystem II reaction center protein Psb28 [K08903]
* KR52_08290: cytochrome C [K08906]
* KR52_11970: cytochrome C6 [K08906]
* KR52_12070: cytochrome C6 [K08906]
* KR52_01590: hypothetical protein [K14340; EC 2.4.1.-]

The pathway described above: Metabolic pathways - Synechococcus sp. KORDI-52
KEGG pathway synd01100

Modules complete in this genome
* Lysine biosynthesis, DAP aminotransferase pathway, aspartate => lysine (M00527)
* Valine/isoleucine biosynthesis, pyruvate => valine / 2-oxobutanoate => isoleucine (M00019)
* Cysteine biosynthesis, serine => cysteine (M00021)
* Ornithine biosynthesis, glutamate => ornithine (M00028)
* De novo purine biosynthesis, PRPP + glutamine => IMP (M00048)
* Adenine ribonucleotide biosynthesis, IMP => ADP,ATP (M00049)
* Guanine ribonucleotide biosynthesis, IMP => GDP,GTP (M00050)
* Pyrimidine ribonucleotide biosynthesis, UMP => UDP/UTP,CDP/CTP (M00052)
* beta-Oxidation, acyl-CoA synthesis (M00086)
* Polyamine biosynthesis, arginine => agmatine => putrescine => spermidine (M00133)
* CMP-KDO biosynthesis, ribulose-5P => CMP-KDO (M00063)
* NAD(P)H:quinone oxidoreductase, chloroplasts and cyanobacteria (M00145)
* Citrate cycle, first carbon oxidation, oxaloacetate => 2-oxoglutarate (M00010)
* Glycolysis, core module involving three-carbon compounds (M00002)
* Pentose phosphate pathway (Pentose phosphate cycle) (M00004)
* PRPP biosynthesis, ribose-5P => PRPP (M00005)
* Pentose phosphate pathway, oxidative phase, glucose-6P => ribulose-5P (M00006)
* NAD biosynthesis, aspartate => quinolinate => NAD (M00115)
* Pentose phosphate pathway, non-oxidative phase, fructose-6P => ribose-5P (M00007)
* Proline biosynthesis, glutamate => proline (M00015)
* Threonine biosynthesis, aspartate => homoserine => threonine (M00018)
* Coenzyme A biosynthesis, pantothenate => CoA (M00120)
* Heme biosynthesis, plants and bacteria, glutamate => heme (M00121)
* Biotin biosynthesis, pimeloyl-ACP/CoA => biotin (M00123)
* Lycopene biosynthesis, geranylgeranyl-PP => lycopene (M00097)
* Assimilatory sulfate reduction, sulfate => H2S (M00176)
* Cytochrome c oxidase, prokaryotes (M00155)
* UDP-Glc biosynthesis, Glc => UDP-Glc (M00549)
* Glycine cleavage system (M00621)
* Assimilatory nitrate reduction, nitrate => ammonia (M00531)
* Isoleucine biosynthesis, threonine => 2-oxobutanoate => isoleucine (M00570)
* Pimeloyl-ACP biosynthesis, BioC-BioH pathway, malonyl-ACP => pimeloyl-ACP (M00572)
* F-type ATPase, prokaryotes and chloroplasts (M00157)
* Leucine biosynthesis, 2-oxoisovalerate => 2-oxoisocaproate (M00432)
* Fatty acid biosynthesis, initiation (M00082)
* Fatty acid biosynthesis, elongation (M00083)
* Photosystem II (M00161)
* Pyruvate oxidation, pyruvate => acetyl-CoA (M00307)
* Photosystem I (M00163)
* Reductive pentose phosphate cycle (Calvin cycle) (M00165)
* Arginine biosynthesis, ornithine => arginine (M00844)
* dTDP-L-Rha biosynthesis, Glc-1P => dTDP-L-Rha (M00793)
* Glycogen biosynthesis, glucose-1P => glycogen/starch (M00854)
* Lipoic acid biosynthesis, plants and bacteria, octanoyl-ACP => dihydrolipoyl-E2/H (M00881)
* Molybdenum cofactor biosynthesis, GTP => molybdenum cofactor (M00880)
* UDP-GlcNAc biosynthesis, prokaryotes, Fru-6P => UDP-GlcNAc (M00909)
* UDP-MurNAc biosynthesis, Fru-6P => UDP-MurNAc (M00995)
* GDP-L-Fuc biosynthesis, GDP-Man => GDP-L-Fuc (M01016)
* PreQ1 biosynthesis, GTP => 7-Aminomethyl-7-deazaguanine (M00988)
* UDP-GlcA/GalA biosynthesis, UDP-Glc => UDP-GlcA => UDP-GalA (M00999)
* Sulfoquinovosyldiacylglycerol (SQDG) biosynthesis, glucose-1P => SQDG (M01048)
* Zeaxanthin biosynthesis, lycopene => beta-carotene => zeaxanthin (M01045)
